A KEGG organism pathway
Organism: Bifidobacterium breve 12L (Prokaryotes > Bacteria > Actinomycetota > Bifidobacterium)
Derived from the reference map by orthology, which does not show that the pathway is active here.

Genes
nth (B12L_0248): Endonuclease III [K10773; EC 3.2.2.-, 4.2.99.18]
B12L_1309: Uracil-DNA glycosylase [K03648; EC 3.2.2.27]
B12L_0415: A/G-specific adenine DNA glycosylase [K03575; EC 3.2.2.31]
B12L_1144: Exodeoxyribonuclease III [K01142; EC 3.1.11.2]
B12L_0968: Endonuclease IV [K01151; EC 3.1.21.2]
ligA (B12L_0586): NAD-dependent DNA ligase [K01972; EC 6.5.1.2]

Name of this pathway: Base excision repair - Bifidobacterium breve 12L
KEGG pathway bbre03410
Class: Genetic Information Processing > Replication and repair
